Pathway: Lysosome - Bifidobacterium breve UCC2003
KEGG pathway bbru04142
Organism: Bifidobacterium breve UCC2003 (Prokaryotes > Bacteria > Actinomycetota > Bifidobacterium)
Derived from the reference map by orthology, which does not show that the pathway is active here.
Class: Cellular Processes > Transport and catabolism

[Genes]
- Bbr_0171: Sialidase A [K01186; EC 3.2.1.18]
- Bbr_0306: O-Glycosyl hydrolases family 30, Glucosylceramidase [K01201; EC 3.2.1.45]
